Pathway: Metabolic pathways - Chromobacterium phragmitis IIBBL 274-1 (part 7 of 8)
KEGG pathway chrb01100
Organism: Chromobacterium phragmitis IIBBL 274-1 (Prokaryotes > Bacteria > Betaproteobacteria > Chromobacterium)
Derived from the reference map by orthology, which does not show that the pathway is active here.

Further reactions:
  1-(5'-Phosphoribosyl)-5-amino-4-imidazolecarboxamide <=> 5-Amino-4-imidazolecarboxyamide. 1-(5'-Phosphoribosyl)-5-amino-4-imidazolecarboxamide + Diphosphate <=> 5-Amino-4-imidazolecarboxyamide + 5-Phospho-alpha-D-ribose 1-diphosphate (R04378, EC 2.4.2.7). Catalysed by adenine phosphoribosyltransferase: DK843_09485.
  Hypoxanthine <=> Deoxyinosine. Deoxyinosine + Orthophosphate <=> Hypoxanthine + 2-Deoxy-D-ribose 1-phosphate (R02748, EC 2.4.2.1). Catalysed by purine-nucleoside phosphorylase: deoD.
  IMP <=> Hypoxanthine. IMP + Diphosphate <=> Hypoxanthine + 5-Phospho-alpha-D-ribose 1-diphosphate (R01132, EC 2.4.2.8). Catalysed by hypoxanthine phosphoribosyltransferase: DK843_10020.
  IMP <=> GMP. IMP + Ammonia + NADP+ <=> GMP + NADPH + H+ (R01134, EC 1.7.1.7). Catalysed by GMP reductase: DK843_04375.
  Dimethylallyl diphosphate <=> tRNA containing 6-isopentenyladenosine. Dimethylallyl diphosphate + tRNA adenine <=> Diphosphate + tRNA containing 6-isopentenyladenosine (R01122, EC 2.5.1.75). Catalysed by tRNA dimethylallyltransferase: DK843_07340.
  3-Methyl-2-oxobutanoic acid <=> L-Valine. L-Valine + Pyruvate <=> 3-Methyl-2-oxobutanoic acid + L-Alanine (R01215, EC 2.6.1.66). Catalysed by alanine-synthesizing transaminase: DK843_17935.
  2-Oxobutanoate <=> Propanoyl-CoA. 2-Oxobutanoate + CoA <=> Propanoyl-CoA + Formate (R06987, EC 2.3.1.54). Catalysed by formate C-acetyltransferase: pflB.
  D-Fructose <=> D-Fructose 6-phosphate. ATP + D-Fructose <=> ADP + D-Fructose 6-phosphate (R00760, EC 2.7.1.4). Catalysed by fructokinase: DK843_20255.
  D-Fructose 1-phosphate <=> Glycerone phosphate. D-Fructose 1-phosphate <=> Glycerone phosphate + D-Glyceraldehyde (R02568, EC 4.1.2.13). Catalysed by fructose-bisphosphate aldolase, class II: DK843_13970.
  D-Fructose 1-phosphate <=> D-Fructose 1,6-bisphosphate. ATP + D-Fructose 1-phosphate <=> ADP + D-Fructose 1,6-bisphosphate (R13203, EC 2.7.1.56). Catalysed by 1-phosphofructokinase: pfkB (DK843_05085).
  D-Mannose <=> D-Mannose 6-phosphate. Protein N(pi)-phospho-L-histidine + D-Mannose <=> Protein histidine + D-Mannose 6-phosphate (R02630, EC 2.7.1.191). Catalysed by mannose PTS system EIIA component: DK843_10805.
  D-Fructose <=> D-Fructose 1-phosphate. Protein N(pi)-phospho-L-histidine + D-Fructose <=> Protein histidine + D-Fructose 1-phosphate (R03232, EC 2.7.1.202). Catalysed by fructose PTS system EIIBC or EIIC component: DK843_05090.
  alpha-D-Glucose <=> beta-D-Glucose (R01602, EC 5.1.3.3). Catalysed by aldose 1-epimerase: DK843_20110.
  beta-D-Glucose <=> beta-D-Glucose 6-phosphate. ATP + beta-D-Glucose <=> ADP + beta-D-Glucose 6-phosphate (R01600, EC 2.7.1.2). Catalysed by glucokinase: DK843_14230.
  alpha-D-Glucose <=> Dextrin. Dextrin + H2O <=> D-Glucose + Dextrin (R01791, EC 3.2.1.3). Catalysed by glucoamylase: DK843_07865.
  alpha-D-Glucose 6-phosphate <=> alpha-D-Glucose. Protein N(pi)-phospho-L-histidine + D-Glucose <=> Protein histidine + alpha-D-Glucose 6-phosphate (R02738, EC 2.7.1.199). Catalysed by glucose PTS system EIICB or EIICBA component: DK843_17845.
  CTP <=> CMP. CTP + H2O <=> CMP + Diphosphate (R00515, EC 3.6.1.-). Catalysed by nucleoside triphosphate pyrophosphatase: DK843_14130.
  CMP <=> Cytidine. CMP + H2O <=> Cytidine + Orthophosphate (R00511, EC 3.1.3.5). Catalysed by 5'-nucleotidase: DK843_20800; 5'-nucleotidase: DK843_06380; 5'/3'-nucleotidase: DK843_08955; 5'-nucleotidase / UDP-sugar diphosphatase: ushA.
  Cytidine <=> Uridine. Cytidine + H2O <=> Uridine + Ammonia (R01878, EC 3.5.4.5). Catalysed by cytidine deaminase: DK843_02990.
  CMP <=> Cytidine. ATP + Cytidine <=> ADP + CMP (R00513, EC 2.7.1.48). Catalysed by uridine kinase: DK843_18420.
  CMP <=> Cytidine. UTP + Cytidine <=> UDP + CMP (R00516). Catalysed by uridine kinase: DK843_18420.
  CMP <=> Cytidine. GTP + Cytidine <=> GDP + CMP (R00517, EC 2.7.1.48). Catalysed by uridine kinase: DK843_18420.
  CMP <=> Cytidine. dATP + Cytidine <=> dADP + CMP (R01548). Catalysed by uridine kinase: DK843_18420.
  CMP <=> Cytidine. dGTP + Cytidine <=> dGDP + CMP (R02091). Catalysed by uridine kinase: DK843_18420.
  CMP <=> Cytidine. dCTP + Cytidine <=> dCDP + CMP (R02371). Catalysed by uridine kinase: DK843_18420.
  CMP <=> Cytidine. dUTP + Cytidine <=> dUDP + CMP (R02372). Catalysed by uridine kinase: DK843_18420.
  CDP <=> CMP. ATP + CMP <=> ADP + CDP (R00512, EC 2.7.4.25). Catalysed by CMP/dCMP kinase: DK843_05055.
  dCTP <=> dUTP. dCTP + H2O <=> dUTP + Ammonia (R02325, EC 3.5.4.13). Catalysed by dCTP deaminase: DK843_08335.
  dUDP <=> dUMP. ATP + dUMP <=> ADP + dUDP (R02098, EC 2.7.4.9). Catalysed by dTMP kinase: DK843_09170.
  dUTP <=> UTP. UTP + Formate <=> dUTP + CO2 + H2O (R11635, EC 1.1.98.6). Catalysed by ribonucleoside-triphosphate reductase (formate): DK843_02295.
  CTP <=> dCTP. CTP + Formate <=> dCTP + CO2 + H2O (R11636, EC 1.1.98.6). Catalysed by ribonucleoside-triphosphate reductase (formate): DK843_02295.
  D-Serine <=> Pyruvate. D-Serine <=> Pyruvate + Ammonia (R00221, EC 4.3.1.18). Catalysed by D-serine dehydratase: dsdA (DK843_03175).
  L-Serine <=> Dehydroalanine. L-Serine <=> Dehydroalanine + H2O (R00590, EC 4.3.1.17). Catalysed by L-serine dehydratase: DK843_04115, DK843_20175; L-serine/L-threonine ammonia-lyase: DK843_00490.
  L-Serine <=> L-Cysteine. L-Serine + Hydrogen sulfide <=> L-Cysteine + H2O (R00891, EC 4.2.1.22). Catalysed by cystathionine beta-synthase: DK843_07370.
  L-Serine <=> 5,10-Methylenetetrahydromethanopterin. L-Serine + 5,6,7,8-Tetrahydromethanopterin <=> 5,10-Methylenetetrahydromethanopterin + Glycine + H2O (R09099, EC 2.1.2.1). Catalysed by glycine hydroxymethyltransferase: glyA.
  D-Glycerate <=> 2-Hydroxy-3-oxopropanoate. D-Glycerate + NAD+ <=> 2-Hydroxy-3-oxopropanoate + NADH + H+ (R01745, EC 1.1.1.60). Catalysed by 2-hydroxy-3-oxopropionate reductase: DK843_09860.
  D-Glycerate <=> 2-Hydroxy-3-oxopropanoate. D-Glycerate + NADP+ <=> 2-Hydroxy-3-oxopropanoate + NADPH + H+ (R01747, EC 1.1.1.60). Catalysed by 2-hydroxy-3-oxopropionate reductase: DK843_09860.
  Chitin <=> N-Acetyl-D-glucosamine. Chitin + H2O <=> N-Acetyl-D-glucosamine + Chitin (R01206, EC 3.2.1.14). Catalysed by chitinase: DK843_04440, DK843_15735, DK843_18210.
  N-Acetyl-D-glucosamine <=> N-Acetyl-alpha-D-glucosamine 1-phosphate. N-Acetyl-D-glucosamine + ATP <=> N-Acetyl-alpha-D-glucosamine 1-phosphate + ADP (R08968, EC 2.7.1.162, 2.7.1.-). Catalysed by N-acetylmuramate 1-kinase: DK843_15780.
  Chitosan <=> D-Glucosaminide. Chitosan + H2O <=> D-Glucosaminide + Chitosan (R02833, EC 3.2.1.132). Catalysed by chitosanase: DK843_10190.
  Chitin <=> Chitobiose. Chitin + H2O <=> Chitobiose + Chitin (R02334, EC 3.2.1.14). Catalysed by chitinase: DK843_04440, DK843_15735, DK843_18210.
  Chitobiose <=> N-Acetyl-D-glucosamine. Chitobiose + H2O <=> 2 N-Acetyl-D-glucosamine (R00022, EC 3.2.1.52). Catalysed by beta-N-acetylhexosaminidase: DK843_00615, DK843_13605; hexosaminidase: DK843_20550.
  Uroporphyrinogen I <=> Coproporphyrinogen I. Uroporphyrinogen I <=> Coproporphyrinogen I + 4 CO2 (R04972, EC 4.1.1.37). Catalysed by uroporphyrinogen decarboxylase: DK843_18610.
  Protoporphyrin <=> Magnesium protoporphyrin. ATP + Protoporphyrin + Magnesium cation + H2O <=> ADP + Orthophosphate + Magnesium protoporphyrin + 2 H+ (R03877, EC 6.6.1.1). Catalysed by magnesium chelatase subunit D: DK843_05435.
  Heme <=> Heme O. Heme + H2O + trans,trans-Farnesyl diphosphate <=> Heme O + Diphosphate (R07411, EC 2.5.1.141). Catalysed by heme o synthase: DK843_11760, DK843_17090.
  Heme O <=> Heme A. Heme O + H2O + 2 Acceptor <=> Heme A + 2 Reduced acceptor (R07412, EC 1.17.99.9). Catalysed by heme a synthase: DK843_11765.
  Hydroxyproline <=> L-1-Pyrroline-3-hydroxy-5-carboxylate. Hydroxyproline + NAD+ <=> L-1-Pyrroline-3-hydroxy-5-carboxylate + NADH + H+ (R03291, EC 1.5.1.2). Catalysed by pyrroline-5-carboxylate reductase: DK843_14380.
  Hydroxyproline <=> L-1-Pyrroline-3-hydroxy-5-carboxylate. Hydroxyproline + NADP+ <=> L-1-Pyrroline-3-hydroxy-5-carboxylate + NADPH + H+ (R03293, EC 1.5.1.2). Catalysed by pyrroline-5-carboxylate reductase: DK843_14380.
  alpha-D-Ribose 1-phosphate <=> D-Ribose 5-phosphate (R01057, EC 5.4.2.2, 5.4.2.7). Catalysed by phosphopentomutase: DK843_09050; phosphomannomutase / phosphoglucomutase: DK843_00840.
  UMP <=> UTP. UTP + H2O <=> UMP + Diphosphate (R00662, EC 3.6.1.-). Catalysed by nucleoside triphosphate pyrophosphatase: DK843_14130; UTP pyrophosphatase: DK843_13000.
  UMP <=> Uridine. UMP + H2O <=> Uridine + Orthophosphate (R00963, EC 3.1.3.5). Catalysed by 5'-nucleotidase: DK843_20800; 5'-nucleotidase: DK843_06380; 5'/3'-nucleotidase: DK843_08955; 5'-nucleotidase / UDP-sugar diphosphatase: ushA.
  UMP <=> Uracil. UMP + Diphosphate <=> Uracil + 5-Phospho-alpha-D-ribose 1-diphosphate (R00966, EC 2.4.2.9). Catalysed by uracil phosphoribosyltransferase: DK843_08685.
  UMP <=> Uridine. UTP + Uridine <=> UDP + UMP (R00967). Catalysed by uridine kinase: DK843_18420.
  UMP <=> Uridine. GTP + Uridine <=> GDP + UMP (R00968, EC 2.7.1.48). Catalysed by uridine kinase: DK843_18420.
  UMP <=> Uridine. ITP + Uridine <=> IDP + UMP (R00970). Catalysed by uridine kinase: DK843_18420.
  UMP <=> Uridine. dGTP + Uridine <=> dGDP + UMP (R01880). Catalysed by uridine kinase: DK843_18420.
  UMP <=> Uridine. dTTP + Uridine <=> dTDP + UMP (R02097). Catalysed by uridine kinase: DK843_18420.
  UMP <=> Uridine. dCTP + Uridine <=> dCDP + UMP (R02327). Catalysed by uridine kinase: DK843_18420.
  UMP <=> Uridine. dUTP + Uridine <=> dUDP + UMP (R02332). Catalysed by uridine kinase: DK843_18420.
  Thiamin diphosphate <=> Thiamin monophosphate. Thiamin diphosphate + H2O <=> Thiamin monophosphate + Orthophosphate (R00615, EC 3.6.1.-). Catalysed by ribosome biogenesis GTPase / thiamine phosphate phosphatase: rsgA.
  Thiamin diphosphate <=> Thiamin triphosphate. Thiamin diphosphate + ADP <=> Thiamin triphosphate + AMP (R11319, EC 2.7.4.3). Catalysed by adenylate kinase: DK843_07125.
  1-Phosphatidyl-D-myo-inositol <=> Inositol 1-phosphate. 1-Phosphatidyl-D-myo-inositol + H2O <=> Inositol 1-phosphate + 1,2-Diacyl-sn-glycerol (R03332, EC 3.1.4.3). Catalysed by phospholipase C: DK843_01120, DK843_10355.
  Inositol 1-phosphate <=> myo-Inositol. Inositol 1-phosphate + H2O <=> myo-Inositol + Orthophosphate (R01185, EC 3.1.3.25). Catalysed by myo-inositol-1(or 4)-monophosphatase: DK843_08780, DK843_13065.
  Menaquinone <=> Menaquinol. Menaquinone + H+ + NADH <=> Menaquinol + NAD+ (R02964, EC 1.6.5.2). Catalysed by NAD(P)H dehydrogenase (quinone): DK843_12940; NAD(P)H dehydrogenase (quinone): DK843_03860, DK843_10830.
  2-Polyprenyl-6-methoxyphenol <=> 2-Polyprenyl-6-methoxy-1,4-benzoquinone. 2-Polyprenyl-6-methoxyphenol + Oxygen <=> 2-Polyprenyl-6-methoxy-1,4-benzoquinone + H2O (R08773, EC 1.14.13.-). Catalysed by 2-octaprenyl-6-methoxyphenol hydroxylase: DK843_05800.
  2-Polyprenyl-6-methoxy-1,4-benzoquinone <=> 2-Polyprenyl-3-methyl-6-methoxy-1,4-benzoquinone. 2-Polyprenyl-6-methoxy-1,4-benzoquinone + S-Adenosyl-L-methionine <=> 2-Polyprenyl-3-methyl-6-methoxy-1,4-benzoquinone + S-Adenosyl-L-homocysteine (R08774). Catalysed by demethylmenaquinone methyltransferase / 2-methoxy-6-polyprenyl-1,4-benzoquinol methylase: DK843_17905.
  2-Polyprenyl-3-methyl-6-methoxy-1,4-benzoquinone <=> 2-Polyprenyl-3-methyl-5-hydroxy-6-methoxy-1,4-benzoquinone. 2-Polyprenyl-3-methyl-6-methoxy-1,4-benzoquinone + Reduced acceptor + Oxygen <=> 2-Polyprenyl-3-methyl-5-hydroxy-6-methoxy-1,4-benzoquinone + Acceptor + H2O (R08775, EC 1.14.13.-). Catalysed by 3-demethoxyubiquinol 3-hydroxylase: ubiF; 3-demethoxyubiquinol 3-hydroxylase: DK843_07260.
  Links Ubiquinol and Ubiquinone. 2 Ubiquinol + Oxygen + 4 H+ <=> 2 Ubiquinone + 2 H2O + 4 H+ (R11325, EC 7.1.1.7). Catalysed by cytochrome bd ubiquinol oxidase subunit I: DK843_08850; cytochrome bd ubiquinol oxidase subunit II: DK843_08845.
  Links Ubiquinol and Ubiquinone. 2 Ubiquinol + Oxygen + 8 H+ <=> 2 Ubiquinone + 2 H2O + 8 H+ (R11335, EC 7.1.1.3). Catalysed by cytochrome o ubiquinol oxidase subunit II: cyoA (DK843_17070); cytochrome o ubiquinol oxidase subunit I: cyoB (DK843_17075).
  meso-2,6-Diaminoheptanedioate <=> UDP-N-acetylmuramoyl-L-alanyl-gamma-D-glutamyl-meso-2,6-diaminopimelate. ATP + UDP-N-acetylmuramoyl-L-alanyl-D-glutamate + meso-2,6-Diaminoheptanedioate <=> ADP + Orthophosphate + UDP-N-acetylmuramoyl-L-alanyl-gamma-D-glutamyl-meso-2,6-diaminopimelate (R02788, EC 6.3.2.13). Catalysed by UDP-N-acetylmuramoyl-L-alanyl-D-glutamate--2,6-diaminopimelate ligase: DK843_15155.
  UDP-N-acetylmuramoyl-L-alanyl-gamma-D-glutamyl-meso-2,6-diaminopimelate <=> UDP-N-acetylmuramoyl-L-alanyl-D-glutamyl-6-carboxy-L-lysyl-D-alanyl-D-alanine. ATP + UDP-N-acetylmuramoyl-L-alanyl-gamma-D-glutamyl-meso-2,6-diaminopimelate + D-Alanyl-D-alanine <=> ADP + Orthophosphate + UDP-N-acetylmuramoyl-L-alanyl-D-glutamyl-6-carboxy-L-lysyl-D-alanyl-D-alanine (R04617, EC 6.3.2.10). Catalysed by UDP-N-acetylmuramoyl-tripeptide--D-alanyl-D-alanine ligase: DK843_15160.
  UDP-N-acetylmuramoyl-L-alanyl-D-glutamyl-6-carboxy-L-lysyl-D-alanyl-D-alanine <=> Undecaprenyl-diphospho-N-acetylmuramoyl-L-alanyl-D-glutamyl-meso-2,6-diaminopimeloyl-D-alanyl-D-alanine. UDP-N-acetylmuramoyl-L-alanyl-D-glutamyl-6-carboxy-L-lysyl-D-alanyl-D-alanine + di-trans,poly-cis-Undecaprenyl phosphate <=> UMP + Undecaprenyl-diphospho-N-acetylmuramoyl-L-alanyl-D-glutamyl-meso-2,6-diaminopimeloyl-D-alanyl-D-alanine (R05630, EC 2.7.8.13). Catalysed by phospho-N-acetylmuramoyl-pentapeptide-transferase: DK843_15165.
  Undecaprenyl-diphospho-N-acetylmuramoyl-L-alanyl-D-glutamyl-meso-2,6-diaminopimeloyl-D-alanyl-D-alanine <=> Undecaprenyl-diphospho-N-acetylmuramoyl-(N-acetylglucosamine)-L-alanyl-D-glutamyl-meso-2,6-diaminopimeloyl-D-alanyl-D-alanine. Undecaprenyl-diphospho-N-acetylmuramoyl-L-alanyl-D-glutamyl-meso-2,6-diaminopimeloyl-D-alanyl-D-alanine + UDP-N-acetyl-alpha-D-glucosamine <=> Undecaprenyl-diphospho-N-acetylmuramoyl-(N-acetylglucosamine)-L-alanyl-D-glutamyl-meso-2,6-diaminopimeloyl-D-alanyl-D-alanine + UDP (R05032, EC 2.4.1.227). Catalysed by UDP-N-acetylglucosamine--N-acetylmuramyl-(pentapeptide) pyrophosphoryl-undecaprenol N-acetylglucosamine transferase: murG (DK843_15180).
  alpha,alpha'-Trehalose 6-phosphate <=> D-Glucose. H2O + alpha,alpha'-Trehalose 6-phosphate <=> D-Glucose + D-Glucose 6-phosphate (R00837, EC 3.2.1.93). Catalysed by trehalose-6-phosphate hydrolase: treC (DK843_06895).
  UDP-glucose <=> Cellulose. UDP-glucose + Cellulose <=> UDP + Cellulose (R02889, EC 2.4.1.12). Catalysed by cellulose synthase (UDP-forming): bcsA (DK843_03300).
  O-Succinyl-L-homoserine <=> 2-Oxobutanoate. O-Succinyl-L-homoserine + H2O <=> 2-Oxobutanoate + Succinate + Ammonia (R00999, EC 2.5.1.48). Catalysed by cystathionine gamma-synthase: DK843_16765.
  O-Succinyl-L-homoserine <=> L-Homocysteine. O-Succinyl-L-homoserine + Hydrogen sulfide <=> L-Homocysteine + Succinate (R01288, EC 2.5.1.48, 2.5.1.-). Catalysed by cystathionine gamma-synthase: DK843_16765; O-succinylhomoserine sulfhydrylase: DK843_03525.
  (Indol-3-yl)acetamide <=> Indole-3-acetate. (Indol-3-yl)acetamide + H2O <=> Indole-3-acetate + Ammonia (R03096, EC 3.5.1.4). Catalysed by amidase: DK843_07915, DK843_08240.
  3-Hydroxyanthranilate <=> Cinnavalininate. 2 3-Hydroxyanthranilate + 4 Oxygen <=> Cinnavalininate + 2 Superoxide + 2 Hydrogen peroxide + 2 H+ (R02670, EC 1.11.1.6). Catalysed by catalase: DK843_08305.
  Nicotinate D-ribonucleotide <=> Nicotinate. Nicotinate D-ribonucleotide + Diphosphate + ADP + Orthophosphate <=> Nicotinate + 5-Phospho-alpha-D-ribose 1-diphosphate + ATP + H2O + H+ (R01724, EC 6.3.4.21). Catalysed by nicotinate phosphoribosyltransferase: pncB (DK843_07540).
  Nicotinate <=> Nicotinamide. Nicotinamide + H2O <=> Nicotinate + Ammonia (R01268, EC 3.5.1.19). Catalysed by nicotinamidase/pyrazinamidase: DK843_19395.
  Nicotinate D-ribonucleotide <=> Deamino-NAD+. Deamino-NAD+ + H2O <=> AMP + Nicotinate D-ribonucleotide (R03004, EC 3.6.1.22). Catalysed by NAD+ diphosphatase: DK843_04275.
  Nicotinate D-ribonucleotide <=> Nicotinate D-ribonucleoside. Nicotinate D-ribonucleotide + H2O <=> Nicotinate D-ribonucleoside + Orthophosphate (R03346, EC 3.1.3.5). Catalysed by 5'-nucleotidase: DK843_20800; 5'-nucleotidase: DK843_06380; 5'/3'-nucleotidase: DK843_08955; 5'-nucleotidase / UDP-sugar diphosphatase: ushA.
  Nicotinate D-ribonucleoside <=> Nicotinate. Nicotinate D-ribonucleoside + Orthophosphate <=> Nicotinate + alpha-D-Ribose 1-phosphate + H+ (R02295, EC 2.4.2.1). Catalysed by purine-nucleoside phosphorylase: deoD.
  NAD+ <=> NADP+. ATP + NAD+ <=> ADP + NADP+ (R00104, EC 2.7.1.23). Catalysed by NAD+ kinase: DK843_01845.
  NAD+ <=> Nicotinamide. NAD+ + Histone N6-acetyl-L-lysine + H2O <=> Nicotinamide + Histone-L-lysine + O-Acetyl-ADP-ribose + H+ (R10633, EC 2.3.1.286). Catalysed by NAD-dependent protein deacetylase/lipoamidase: DK843_13415.
  NAD+ <=> Nicotinamide. NAD+ + Protein N6-acetyl-L-lysine + H2O <=> Nicotinamide + Protein lysine + O-Acetyl-ADP-ribose + H+ (R10634, EC 2.3.1.286). Catalysed by NAD-dependent protein deacetylase/lipoamidase: DK843_13415.
  NAD+ <=> NADP+. NADPH + NAD+ + H+ <=> NADP+ + NADH + H+ (R13176, EC 7.1.1.1). Catalysed by proton-translocating NAD(P)+ transhydrogenase subunit alpha: DK843_14000, DK843_14005; proton-translocating NAD(P)+ transhydrogenase subunit beta: DK843_13995.
  dGDP <=> dGTP. dGTP + Pyruvate <=> dGDP + Phosphoenolpyruvate (R01858, EC 2.7.1.40). Catalysed by pyruvate kinase: pyk.
  dGDP <=> dGMP. ATP + dGMP <=> ADP + dGDP (R02090, EC 2.7.4.8). Catalysed by guanylate kinase: DK843_09475.
  dCDP <=> dCMP. ATP + dCMP <=> ADP + dCDP (R01665, EC 2.7.4.25). Catalysed by CMP/dCMP kinase: DK843_05055.
  L-Alanine <=> Pyruvate. L-Alanine + NAD+ + H2O <=> Pyruvate + Ammonia + NADH + H+ (R00396, EC 1.4.1.1). Catalysed by alanine dehydrogenase: ald (DK843_00335).
  L-Alanine <=> D-Alanine (R00401, EC 5.1.1.1). Catalysed by alanine racemase: alr (DK843_09585), alr (DK843_22220).
  L-Citrulline <=> L-Arginine. L-Arginine + H2O <=> L-Citrulline + Ammonia (R00552, EC 3.5.3.6). Catalysed by arginine deiminase: DK843_09525.
  4-Guanidinobutanamide <=> 4-Guanidinobutanoate. 4-Guanidinobutanamide + H2O <=> 4-Guanidinobutanoate + Ammonia (R03180, EC 3.5.1.4). Catalysed by amidase: DK843_07915, DK843_08240.
  Indole <=> L-Tryptophan. L-Tryptophan + H2O <=> Indole + Pyruvate + Ammonia (R00673, EC 4.1.99.1). Catalysed by tryptophanase: tnaA (DK843_18840).
  Indole <=> L-Tryptophan. L-Serine + Indole <=> L-Tryptophan + H2O (R00674, EC 4.2.1.20). Catalysed by tryptophan synthase alpha chain: DK843_03715; tryptophan synthase beta chain: trpB.
  Pyridoxal phosphate <=> Pyridoxamine phosphate. Pyridoxamine phosphate + H2O + Oxygen <=> Pyridoxal phosphate + Ammonia + Hydrogen peroxide (R00277, EC 1.4.3.5). Catalysed by pyridoxamine 5'-phosphate oxidase: pdxH.
  D-Gluconic acid <=> 6-Phospho-D-gluconate. ATP + D-Gluconic acid <=> ADP + 6-Phospho-D-gluconate (R01737, EC 2.7.1.12). Catalysed by gluconokinase: DK843_04530.
  O-Phospho-L-serine <=> L-Cysteine. O-Phospho-L-serine + Hydrogen sulfide <=> L-Cysteine + Orthophosphate (R07274, EC 2.5.1.47). Catalysed by cysteine synthase: cysK, DK843_08560.
  Thymine <=> Thymidine. Thymidine + Orthophosphate <=> Thymine + 2-Deoxy-D-ribose 1-phosphate (R01570, EC 2.4.2.4). Catalysed by thymidine phosphorylase: deoA (DK843_09055).
  Thymidine <=> dTMP. ATP + Thymidine <=> ADP + dTMP (R01567, EC 2.7.1.21). Catalysed by thymidine kinase: DK843_01950.
  dTTP <=> dTMP. dTTP + H2O <=> dTMP + Diphosphate (R11323, EC 3.6.1.-). Catalysed by nucleoside triphosphate pyrophosphatase: DK843_14130.
  Thymidine <=> dTMP. dTMP + H2O <=> Thymidine + Orthophosphate (R01569, EC 3.1.3.5, 3.1.3.89). Catalysed by 5'-nucleotidase: DK843_20800; 5'-nucleotidase: DK843_06380; 5'/3'-nucleotidase: DK843_08955; 5'-nucleotidase: DK843_11930; 5'-nucleotidase / UDP-sugar diphosphatase: ushA.
  7,8-Diaminononanoate <=> 8-Amino-7-(carboxyamino)nonanoate. 7,8-Diaminononanoate + CO2 <=> 8-Amino-7-(carboxyamino)nonanoate (R12933, EC 6.3.3.3). Catalysed by dethiobiotin synthetase: bioD.
  3-Hydroxypimeloyl-CoA <=> 3-Oxopimeloyl-CoA. 3-Hydroxypimeloyl-CoA + NAD+ <=> 3-Oxopimeloyl-CoA + NADH + H+ (R05305, EC 1.1.1.35). Catalysed by 3-hydroxyacyl-CoA dehydrogenase: DK843_03500.
  3-Oxopimeloyl-CoA <=> Glutaryl-CoA. 3-Oxopimeloyl-CoA + CoA <=> Glutaryl-CoA + Acetyl-CoA (R05586, EC 2.3.1.16). Catalysed by acetyl-CoA acyltransferase: DK843_03495.
  Biotin <=> Biotinyl-5'-AMP. ATP + Biotin <=> Diphosphate + Biotinyl-5'-AMP (R01074, EC 6.3.4.15). Catalysed by BirA family transcriptional regulator, biotin operon repressor / biotin---[acetyl-CoA-carboxylase] ligase: DK843_12425.
  Biotinyl-5'-AMP <=> Holo-[carboxylase]. Biotinyl-5'-AMP + Apo-[carboxylase] <=> AMP + Holo-[carboxylase] (R05145, EC 6.3.4.15). Catalysed by BirA family transcriptional regulator, biotin operon repressor / biotin---[acetyl-CoA-carboxylase] ligase: DK843_12425.
  HCO3- <=> CO2. HCO3- + H+ <=> CO2 + H2O (R10092, EC 4.2.1.1). Catalysed by carbonic anhydrase: DK843_01400, DK843_12265, DK843_22025.
  Starch <=> alpha-D-Glucose. Starch + H2O <=> D-Glucose + Starch (R01790, EC 3.2.1.3). Catalysed by glucoamylase: DK843_07865.
  S-Adenosyl-L-homocysteine <=> S-Inosyl-L-homocysteine. S-Adenosyl-L-homocysteine + H2O <=> S-Inosyl-L-homocysteine + Ammonia (R00193, EC 3.5.4.28). Catalysed by 5-methylthioadenosine/S-adenosylhomocysteine deaminase: DK843_18155.
  7,8-Dihydrobiopterin <=> Biopterin. 7,8-Dihydrobiopterin + NADP+ <=> Biopterin + NADPH + H+ (R12644, EC 1.5.1.33). Catalysed by pteridine reductase: DK843_16285.
  Tetrahydrobiopterin <=> Biopterin. Tetrahydrobiopterin + 2 NADP+ <=> Biopterin + 2 NADPH + 2 H+ (R01812, EC 1.5.1.33). Catalysed by pteridine reductase: DK843_16285.
  Tetrahydrobiopterin <=> 4a-Hydroxytetrahydrobiopterin. L-Phenylalanine + Tetrahydrobiopterin + Oxygen <=> L-Tyrosine + 4a-Hydroxytetrahydrobiopterin (R07211, EC 1.14.16.1). Catalysed by phenylalanine-4-hydroxylase: DK843_06070.
  4a-Hydroxytetrahydrobiopterin <=> Dihydrobiopterin. 4a-Hydroxytetrahydrobiopterin <=> Dihydrobiopterin + H2O (R04734, EC 4.2.1.96). Catalysed by 4a-hydroxytetrahydrobiopterin dehydratase: DK843_02075.
  Tetrahydrobiopterin <=> 7,8-Dihydrobiopterin. Tetrahydrobiopterin + NADP+ <=> 7,8-Dihydrobiopterin + NADPH + H+ (R11765, EC 1.5.1.3, 1.5.1.33). Catalysed by dihydrofolate reductase: DK843_18140; pteridine reductase: DK843_16285.
  O-Acetyl-L-serine <=> S-Sulfo-L-cysteine. O-Acetyl-L-serine + Thiosulfate <=> S-Sulfo-L-cysteine + Acetate (R03132, EC 2.5.1.144). Catalysed by S-sulfo-L-cysteine synthase (O-acetyl-L-serine-dependent): DK843_04915.
  Ectoine <=> 5-Hydroxyectoine. Ectoine + 2-Oxoglutarate + Oxygen <=> 5-Hydroxyectoine + Succinate + CO2 (R08050, EC 1.14.11.55). Catalysed by ectoine hydroxylase: thpD (DK843_11415).
  N-Acylsphingosine <=> Sphingomyelin. Sphingomyelin + H2O <=> N-Acylsphingosine + Choline phosphate (R02541, EC 3.1.4.12). Catalysed by sphingomyelin phosphodiesterase: sph (DK843_06525).
  Reduced FMN <=> FMN. Reduced FMN + NADP+ <=> FMN + NADPH + H+ (R05706, EC 1.5.1.39). Catalysed by FMN reductase [NAD(P)H]: DK843_07900.
  Reduced FMN <=> Dimethylbenzimidazole. Reduced FMN + Oxygen <=> Dimethylbenzimidazole + D-Erythrose 4-phosphate + H2O (R09083, EC 1.13.11.79). Catalysed by 5,6-dimethylbenzimidazole synthase: bluB (DK843_05510).
  Reduced FMN <=> Prenylated FMNH2. Dimethylallyl phosphate + Reduced FMN <=> Prenylated FMNH2 + Orthophosphate (R11225, EC 2.5.1.129). Catalysed by flavin prenyltransferase: DK843_07095.
  S-(Hydroxymethyl)glutathione <=> S-Formylglutathione. S-(Hydroxymethyl)glutathione + NAD+ <=> S-Formylglutathione + NADH + H+ (R06983, EC 1.1.1.284). Catalysed by S-(hydroxymethyl)glutathione dehydrogenase / alcohol dehydrogenase: DK843_11180.
  S-Formylglutathione <=> Formate. S-Formylglutathione + H2O <=> Formate + Glutathione (R00527, EC 3.1.2.12). Catalysed by S-formylglutathione hydrolase: fghA (DK843_11185).
  Molybdoenzyme molybdenum cofactor <=> Guanylyl molybdenum cofactor. Molybdoenzyme molybdenum cofactor + GTP <=> Guanylyl molybdenum cofactor + Diphosphate (R11581, EC 2.7.7.77). Catalysed by molybdenum cofactor guanylyltransferase: mobA (DK843_20925).
  Molybdoenzyme molybdenum cofactor <=> Cytidylyl molybdenum cofactor. Molybdoenzyme molybdenum cofactor + CTP <=> Cytidylyl molybdenum cofactor + Diphosphate (R11582, EC 2.7.7.76). Catalysed by molybdenum cofactor cytidylyltransferase: DK843_21170.
  Protodeoxyviolaceinic acid <=> Protoviolaceinic acid. Protodeoxyviolaceinic acid + NADH + H+ + Oxygen <=> Protoviolaceinic acid + NAD+ + H2O (R11158, EC 1.14.13.217). Catalysed by protodeoxyviolaceinate monooxygenase: DK843_06505.
  Protoviolaceinic acid <=> Violaceinic acid. Protoviolaceinic acid + Oxygen + NADH + H+ <=> Violaceinic acid + NAD+ + H2O (R11373, EC 1.14.13.224). Catalysed by violacein synthase: DK843_06510.
  5-Oxoproline <=> L-Glutamate. ATP + 5-Oxoproline + 2 H2O <=> ADP + Orthophosphate + L-Glutamate (R00251, EC 3.5.2.9). Catalysed by 5-oxoprolinase (ATP-hydrolysing) subunit A: DK843_06050; 5-oxoprolinase (ATP-hydrolysing) subunit B: DK843_06040; 5-oxoprolinase (ATP-hydrolysing) subunit C: DK843_06045.
  Propanoate <=> Propanoyl-CoA. ATP + Propanoate + CoA <=> AMP + Diphosphate + Propanoyl-CoA (R00925, EC 6.2.1.1). Catalysed by acetyl-CoA synthetase: acs.
  Propanoate <=> Propanoyl phosphate. ATP + Propanoate <=> ADP + Propanoyl phosphate (R01353, EC 2.7.2.1). Catalysed by acetate kinase: DK843_09280, DK843_20705.
  D-Tagatose 6-phosphate <=> D-Tagatose 1,6-bisphosphate. D-Tagatose 6-phosphate + ATP <=> D-Tagatose 1,6-bisphosphate + ADP (R03236, EC 2.7.1.11). Catalysed by ATP-dependent phosphofructokinase / diphosphate-dependent phosphofructokinase: DK843_21485.
  myo-Inositol 4-phosphate <=> myo-Inositol. myo-Inositol 4-phosphate + H2O <=> myo-Inositol + Orthophosphate (R01186, EC 3.1.3.25). Catalysed by myo-inositol-1(or 4)-monophosphatase: DK843_08780, DK843_13065.
  Agmatine <=> N-Carbamoylputrescine. Agmatine + H2O <=> N-Carbamoylputrescine + Ammonia (R01416, EC 3.5.3.12). Catalysed by agmatine deiminase: DK843_06440.
  Putrescine <=> N-Acetylputrescine. Acetyl-CoA + Putrescine <=> CoA + N-Acetylputrescine (R01154, EC 2.3.1.57). Catalysed by diamine N-acetyltransferase: DK843_19980.
  Putrescine <=> 4-Aminobutyraldehyde. Putrescine + 2-Oxoglutarate <=> 4-Aminobutyraldehyde + L-Glutamate (R01155, EC 2.6.1.82). Catalysed by putrescine aminotransferase: DK843_08235.
  Putrescine <=> 4-Aminobutyraldehyde. Putrescine + Pyruvate <=> 4-Aminobutyraldehyde + L-Alanine (R08714, EC 2.6.1.113). Catalysed by putrescine---pyruvate transaminase: DK843_00350.
  Spermidine <=> 1,3-Diaminopropane + 4-Aminobutyraldehyde. Spermidine + Oxygen + H2O <=> 1,3-Diaminopropane + 4-Aminobutyraldehyde + Hydrogen peroxide (R01914, EC 1.5.99.6). Catalysed by spermidine dehydrogenase: DK843_05095.
  Spermidine <=> 1,3-Diaminopropane + 4-Aminobutyraldehyde. Spermidine + Acceptor + H2O <=> 1,3-Diaminopropane + 4-Aminobutyraldehyde + Reduced acceptor (R01915, EC 1.5.99.6). Catalysed by spermidine dehydrogenase: DK843_05095.
  3,4-Dihydroxymandelaldehyde <=> 3,4-Dihydroxyphenylethyleneglycol. 3,4-Dihydroxyphenylethyleneglycol + NAD+ <=> 3,4-Dihydroxymandelaldehyde + NADH + H+ (R04880, EC 1.1.1.1). Catalysed by S-(hydroxymethyl)glutathione dehydrogenase / alcohol dehydrogenase: DK843_11180; acetaldehyde dehydrogenase / alcohol dehydrogenase: DK843_18685; alcohol dehydrogenase: DK843_03540.
  L-Glutamate 5-semialdehyde <=> L-Glutamate. L-Glutamate 5-semialdehyde + NAD+ + H2O <=> L-Glutamate + NADH + H+ (R00245, EC 1.2.1.88). Catalysed by RHH-type transcriptional regulator, proline utilization regulon repressor / proline dehydrogenase / delta 1-pyrroline-5-carboxylate dehydrogenase: putA.
  3'-Phosphoadenylyl sulfate <=> Adenylyl sulfate. 3'-Phosphoadenylyl sulfate + H2O <=> Adenylyl sulfate + Orthophosphate (R00508, EC 3.1.3.7). Catalysed by 3'(2'), 5'-bisphosphate nucleotidase: DK843_05385.
  sn-Glycerol 3-phosphate <=> Glycerone phosphate. sn-Glycerol 3-phosphate + NAD+ <=> Glycerone phosphate + NADH + H+ (R00842, EC 1.1.1.94). Catalysed by glycerol-3-phosphate dehydrogenase (NAD(P)+): DK843_18640.
  sn-Glycerol 3-phosphate <=> Glycerone phosphate. sn-Glycerol 3-phosphate + NADP+ <=> Glycerone phosphate + NADPH + H+ (R00844, EC 1.1.1.94). Catalysed by glycerol-3-phosphate dehydrogenase (NAD(P)+): DK843_18640.
  sn-Glycerol 3-phosphate <=> Glycerol. ATP + Glycerol <=> ADP + sn-Glycerol 3-phosphate (R00847, EC 2.7.1.30). Catalysed by glycerol kinase: glpK (DK843_13645).
  sn-Glycerol 3-phosphate <=> Glycerone phosphate. sn-Glycerol 3-phosphate + FAD <=> Glycerone phosphate + FADH2 (R00848, EC 1.1.5.3). Catalysed by glycerol-3-phosphate dehydrogenase: DK843_13630.
  sn-Glycerol 3-phosphate <=> 1-Acyl-sn-glycerol 3-phosphate. Acyl phosphate + sn-Glycerol 3-phosphate <=> 1-Acyl-sn-glycerol 3-phosphate + Orthophosphate (R12241, EC 2.3.1.275). Catalysed by acyl phosphate:glycerol-3-phosphate acyltransferase: plsY (DK843_08995).
  1,2-Diacyl-sn-glycerol <=> Phosphatidate. ATP + 1,2-Diacyl-sn-glycerol <=> ADP + Phosphatidate (R02240, EC 2.7.1.107). Catalysed by diacylglycerol kinase (ATP): DK843_15520.
  N-Acetyl-D-glucosamine 6-phosphate <=> D-Glucosamine 6-phosphate. N-Acetyl-D-glucosamine 6-phosphate + H2O <=> D-Glucosamine 6-phosphate + Acetate (R02059, EC 3.5.1.25). Catalysed by N-acetylglucosamine-6-phosphate deacetylase: nagA (DK843_12005).
